MegaModel for Pirellula_B from 4 members (ModelSEED/MicrobiomeNotebooks): Fatty acid elongation
Organism: an organism or community that the file does not name
18 reactions and 4 genes.
The model file names no subsystems; reactions are grouped by the subsystem or pathway that their identifiers have in BiGG, VMH, KEGG or MetaCyc, so a group may be only a fragment of its pathway.

- (S)-Hydroxydecanoyl-CoA ⇌ (2E)-Decenoyl-CoA + H2O in the cytosol. (S)-Hydroxydecanoyl-CoA hydro-lyase (EC 4.2.1.17, 4.2.1.74), encoded by stroublescreek_2019_sw_WHONDRS-S19S_0089_B_bin.110.RAST.CDS.2657.
- (S)-3-Hydroxydodecanoyl-CoA ⇌ (2E)-Dodecenoyl-CoA + H2O in the cytosol. (S)-3-Hydroxydodecanoyl-CoA hydro-lyase (EC 4.2.1.17, 4.2.1.74), encoded by stroublescreek_2019_sw_WHONDRS-S19S_0089_B_bin.110.RAST.CDS.2657.
- (S)-3-Hydroxyhexadecanoyl-CoA ⇌ (2E)-Hexadecenoyl-CoA + H2O in the cytosol. (S)-3-Hydroxyhexadecanoyl-CoA hydro-lyase (EC 4.2.1.17, 4.2.1.74), encoded by stroublescreek_2019_sw_WHONDRS-S19S_0089_B_bin.110.RAST.CDS.2657.
- (S)-Hydroxyoctanoyl-CoA ⇌ (2E)-Octenoyl-CoA + H2O in the cytosol. (S)-Hydroxyoctanoyl-CoA hydro-lyase (EC 4.2.1.17, 4.2.1.74), encoded by stroublescreek_2019_sw_WHONDRS-S19S_0089_B_bin.110.RAST.CDS.2657.
- (S)-3-Hydroxytetradecanoyl-CoA ⇌ (2E)-Tetradecenoyl-CoA + H2O in the cytosol. (S)-3-Hydroxytetradecanoyl-CoA hydro-lyase (EC 4.2.1.17, 4.2.1.74), encoded by stroublescreek_2019_sw_WHONDRS-S19S_0089_B_bin.110.RAST.CDS.2657.
- (S)-Hydroxyhexanoyl-CoA ⇌ (2E)-Hexenoyl-CoA + H2O in the cytosol. (S)-Hydroxyhexanoyl-CoA hydro-lyase (EC 4.2.1.-, 4.2.1.17, 4.2.1.74), encoded by stroublescreek_2019_sw_WHONDRS-S19S_0089_B_bin.110.RAST.CDS.2657.
- NAD + (S)-3-Hydroxyhexadecanoyl-CoA ⇌ NADH + H+ + 3-Oxopalmitoyl-CoA in the cytosol. (S)-3-Hydroxyhexadecanoyl-CoA:NAD+ oxidoreductase (EC 1.1.1.211, 1.1.1.35), encoded by umpqua_2019_sw_WHONDRS-S19S_0079_A_bin.105.RAST.CDS.482.
- 3-Oxopalmitoyl-CoA + CoA → Myristoyl-CoA + Acetyl-CoA in the cytosol. myristoyl-CoA:acetylCoA C-myristoyltransferase (EC 2.3.1.155, 2.3.1.16), encoded by stroublescreek_2019_sw_WHONDRS-S19S_0089_B_bin.110.RAST.CDS.1122 or stroublescreek_2019_sw_WHONDRS-S19S_0089_B_bin.110.RAST.CDS.188.
- Butyryl-CoA + Acetyl-CoA ⇌ 3-Oxohexanoyl-CoA + CoA in the cytosol. butanoyl-CoA:acetyl-CoA C-butanoyltransferase (EC 2.3.1.16, 2.3.1.9), encoded by stroublescreek_2019_sw_WHONDRS-S19S_0089_B_bin.110.RAST.CDS.1122 or stroublescreek_2019_sw_WHONDRS-S19S_0089_B_bin.110.RAST.CDS.188 or stroublescreek_2019_sw_WHONDRS-S19S_0089_B_bin.110.RAST.CDS.1122 or stroublescreek_2019_sw_WHONDRS-S19S_0089_B_bin.110.RAST.CDS.188.
- NAD + (S)-Hydroxyhexanoyl-CoA ⇌ NADH + H+ + 3-Oxohexanoyl-CoA in the cytosol. (S)-Hydroxyhexanoyl-CoA:NAD+ oxidoreductase (EC 1.1.1.211, 1.1.1.35), encoded by umpqua_2019_sw_WHONDRS-S19S_0079_A_bin.105.RAST.CDS.482.
- NAD + (S)-3-Hydroxytetradecanoyl-CoA ⇌ NADH + H+ + 3-Oxotetradecanoyl-CoA in the cytosol. (S)-3-Hydroxytetradecanoyl-CoA:NAD+ oxidoreductase (EC 1.1.1.211, 1.1.1.35), encoded by umpqua_2019_sw_WHONDRS-S19S_0079_A_bin.105.RAST.CDS.482.
- 3-Oxotetradecanoyl-CoA + CoA → Lauroyl-CoA + Acetyl-CoA in the cytosol. Lauroyl-CoA:acetyl-CoA C-acyltransferase (EC 2.3.1.16), encoded by stroublescreek_2019_sw_WHONDRS-S19S_0089_B_bin.110.RAST.CDS.1122 or stroublescreek_2019_sw_WHONDRS-S19S_0089_B_bin.110.RAST.CDS.188.
- NAD + (S)-Hydroxydecanoyl-CoA ⇌ NADH + H+ + 3-Oxodecanoyl-CoA in the cytosol. (S)-Hydroxydecanoyl-CoA:NAD+ oxidoreductase (EC 1.1.1.211, 1.1.1.35), encoded by umpqua_2019_sw_WHONDRS-S19S_0079_A_bin.105.RAST.CDS.482.
- 3-Oxodecanoyl-CoA + CoA → Octanoyl-CoA + Acetyl-CoA in the cytosol. Octanoyl-CoA:acetyl-CoA C-acyltransferase (EC 2.3.1.16), encoded by stroublescreek_2019_sw_WHONDRS-S19S_0089_B_bin.110.RAST.CDS.1122 or stroublescreek_2019_sw_WHONDRS-S19S_0089_B_bin.110.RAST.CDS.188.
- NAD + (S)-3-Hydroxydodecanoyl-CoA ⇌ NADH + H+ + 3-Oxododecanoyl-CoA in the cytosol. (S)-3-Hydroxydodecanoyl-CoA:NAD+ oxidoreductase (EC 1.1.1.211, 1.1.1.35), encoded by umpqua_2019_sw_WHONDRS-S19S_0079_A_bin.105.RAST.CDS.482.
- 3-Oxododecanoyl-CoA + CoA → Decanoyl-CoA + Acetyl-CoA in the cytosol. Decanoyl-CoA:acetyl-CoA C-acyltransferase (EC 2.3.1.16), encoded by stroublescreek_2019_sw_WHONDRS-S19S_0089_B_bin.110.RAST.CDS.1122 or stroublescreek_2019_sw_WHONDRS-S19S_0089_B_bin.110.RAST.CDS.188.
- NAD + (S)-Hydroxyoctanoyl-CoA ⇌ NADH + H+ + 3-Oxooctanoyl-CoA in the cytosol. (S)-Hydroxyoctanoyl-CoA:NAD+ oxidoreductase (EC 1.1.1.211, 1.1.1.35), encoded by umpqua_2019_sw_WHONDRS-S19S_0079_A_bin.105.RAST.CDS.482.
- 3-Oxooctanoyl-CoA + CoA → Hexanoyl-CoA + Acetyl-CoA in the cytosol. Hexanoyl-CoA:acetyl-CoA C-acyltransferase (EC 2.3.1.16), encoded by stroublescreek_2019_sw_WHONDRS-S19S_0089_B_bin.110.RAST.CDS.1122 or stroublescreek_2019_sw_WHONDRS-S19S_0089_B_bin.110.RAST.CDS.188.

Genes: stroublescreek_2019_sw_WHONDRS-S19S_0089_B_bin.110.RAST.CDS.1122, stroublescreek_2019_sw_WHONDRS-S19S_0089_B_bin.110.RAST.CDS.188, stroublescreek_2019_sw_WHONDRS-S19S_0089_B_bin.110.RAST.CDS.2657, umpqua_2019_sw_WHONDRS-S19S_0079_A_bin.105.RAST.CDS.482